One subsystem of Clostridium difficile CD196 (cgj-tang/MAMBO_MCMC_run), a genome-scale metabolic model of Clostridioides difficile CD196: 77 reactions and 135 genes.
The model file names no subsystems; reactions are grouped by the subsystem or pathway that their identifiers have in BiGG, VMH, KEGG or MetaCyc, so a group may be only a fragment of its pathway.

1. acetyl-CoA: 4-hydroxybutanoate CoA transferase, EC 2.8.3.-
   4-Hydroxybutanoate + Acetyl-CoA <-> 4-Hydroxybutyryl-CoA + acetate  (cytosol)
   Genes: 645462.11.peg.2318 [g46]

2. N-Acetyl-D-glucosamine transport via PEP:Pyr PTS, EC 2.7.1.69
   N-acetyl-D-glucosamine [extracellular] + Phosphoenolpyruvate [cytosol] -> N-acetyl-D-glucosamine 6-phosphate(2-) [cytosol] + pyruvate [cytosol]
   Genes: (645462.11.peg.3061 [g47] or 645462.11.peg.3048 [g48]) and 645462.11.peg.2753 [g49] and (645462.11.peg.3061 [g47] or 645462.11.peg.3048 [g48])

3. Adenosylcobalamin transport via ABC system
   Adenosylcobalamin [extracellular] + ATP [cytosol] + H2O [cytosol] -> Adenosylcobalamin [cytosol] + ADP [cytosol] + H+ [cytosol] + phosphate [cytosol]
   Genes: 645462.11.peg.2949 [g82] and (645462.11.peg.2950 [g83] or 645462.11.peg.2952 [g84]) and 645462.11.peg.2953 [g85]

4. arbutin transport via PEP:Pyr PTS
   Arbutin [extracellular] + Phosphoenolpyruvate [cytosol] -> Arbutin 6-phosphate [cytosol] + pyruvate [cytosol]
   Genes: (645462.11.peg.388 [g153] or 645462.11.peg.810 [g154] or 645462.11.peg.3078 [g155] or 645462.11.peg.3096 [g156] or 645462.11.peg.3057 [g157]) and 645462.11.peg.2753 [g49] and (645462.11.peg.388 [g153] or 645462.11.peg.810 [g154] or 645462.11.peg.3078 [g155] or 645462.11.peg.3096 [g156] or 645462.11.peg.3057 [g157]) and (645462.11.peg.388 [g153] or 645462.11.peg.810 [g154] or 645462.11.peg.3078 [g155] or 645462.11.peg.3096 [g156] or 645462.11.peg.3057 [g157])

5. L-arabinose transport via ABC system, EC 3.6.3.17
   L-arabinose [extracellular] + ATP [cytosol] + H2O [cytosol] -> ADP [cytosol] + L-arabinose [cytosol] + H+ [cytosol] + phosphate [cytosol]
   Genes: 645462.11.peg.2450 [g158]

6. L-asparagine reversible transport via proton symport
   L-asparagine [extracellular] + H+ [extracellular] <-> L-asparagine [cytosol] + H+ [cytosol]

7. Arsenate transport via permease
   arsenate [extracellular] <-> arsenate [cytosol]
   Genes: 645462.11.peg.1714 [g167]

8. L-aspartate reversible transport via proton symport
   L-aspartate(1-) [extracellular] + H+ [extracellular] <-> L-aspartate(1-) [cytosol] + H+ [cytosol]

9. Cob(II)alamin transport via ABC system
   ATP [cytosol] + Cob(II)alamin [extracellular] + H2O [cytosol] -> ADP [cytosol] + Cob(II)alamin [cytosol] + H+ [cytosol] + phosphate [cytosol]
   Genes: 645462.11.peg.2949 [g82] and (645462.11.peg.2950 [g83] or 645462.11.peg.2952 [g84]) and 645462.11.peg.2953 [g85]

10. cadmium transport out via ABC system, EC 3.6.3.3, 3.6.3.46
   ATP [cytosol] + Cadmium [cytosol] + H2O [cytosol] -> ADP [cytosol] + Cadmium [extracellular] + H+ [cytosol] + phosphate [cytosol]
   Genes: 645462.11.peg.1651 [g219] or 645462.11.peg.562 [g220]

11. methanethiol diffusion
   Methanethiol [cytosol] <-> Methanethiol [extracellular]

12. cobalt transport in/out via permease (no H+)
   Co2+ [cytosol] <-> Co2+ [extracellular]
   Genes: 645462.11.peg.1860 [g247] or 645462.11.peg.2109 [g248]

13. chromate transport out via proton antiport
   chromate [cytosol] + H+ [extracellular] <-> chromate [extracellular] + H+ [cytosol]
   Genes: 645462.11.peg.3317 [g257] or 645462.11.peg.3318 [g258]

14. cytosine transport in via proton symport
   cytosine [extracellular] + H+ [extracellular] -> cytosine [cytosol] + H+ [cytosol]
   Genes: 645462.11.peg.2737 [g259] or 645462.11.peg.1737 [g132]

15. D-alanine transport via proton symport, EC 2.7.1.107
   D-alanine [extracellular] + H+ [extracellular] <-> D-alanine [cytosol] + H+ [cytosol]
   Genes: 645462.11.peg.1715 [g127]

16. iron (II) transport via ABC system
   ATP [cytosol] + Fe2+ [extracellular] + H2O [cytosol] -> ADP [cytosol] + Fe2+ [cytosol] + H+ [cytosol] + phosphate [cytosol]
   Genes: 645462.11.peg.3289 [g353] or 645462.11.peg.1454 [g354] or 645462.11.peg.1412 [g355]

17. iron (III) transport via ABC system, EC 3.6.3.30
   ATP [cytosol] + Fe3+ [extracellular] + H2O [cytosol] -> ADP [cytosol] + Fe3+ [cytosol] + H+ [cytosol] + phosphate [cytosol]

18. Ferrichrome transport via ABC module
   ATP [cytosol] + Ferrichrome [extracellular] + H2O [cytosol] -> ADP [cytosol] + Ferrichrome [cytosol] + H+ [cytosol] + phosphate [cytosol]
   Genes: 645462.11.peg.1664 [g356] and 645462.11.peg.1663 [g357] and (645462.11.peg.1662 [g358] or 645462.11.peg.1661 [g359])

19. D-fructose transport via PEP:Pyr PTS
   D-Fructose [extracellular] + Phosphoenolpyruvate [cytosol] -> D-Fructose 1-phosphate [cytosol] + pyruvate [cytosol]
   Genes: 645462.11.peg.2753 [g49] and (645462.11.peg.2255 [g367] or 645462.11.peg.226 [g368] or 645462.11.peg.3105 [g369] or 645462.11.peg.2560 [g370]) and (645462.11.peg.227 [g371] or 645462.11.peg.2968 [g372] or 645462.11.peg.2255 [g367] or 645462.11.peg.3105 [g369] or 645462.11.peg.2560 [g370]) and (645462.11.peg.2255 [g367] or 645462.11.peg.2969 [g373] or 645462.11.peg.2483 [g374] or 645462.11.peg.225 [g375] or 645462.11.peg.3105 [g369] or 645462.11.peg.2560 [g370])

20. Galactitol transport via PEP:Pyr PTS
   galactitol [extracellular] + Phosphoenolpyruvate [cytosol] -> Galactitol 1-phosphate [cytosol] + pyruvate [cytosol]
   Genes: (645462.11.peg.45 [g391] or 645462.11.peg.2266 [g392] or 645462.11.peg.2304 [g393]) and 645462.11.peg.2753 [g49] and (645462.11.peg.44 [g394] or 645462.11.peg.2267 [g395] or 645462.11.peg.2305 [g396] or 645462.11.peg.1011 [g397]) and (645462.11.peg.2306 [g398] or 645462.11.peg.2268 [g399] or 645462.11.peg.43 [g400])

21. D-galactose transport via ABC system, EC 3.6.3.17
   ATP [cytosol] + D-Galactose [extracellular] + H2O [cytosol] -> ADP [cytosol] + D-Galactose [cytosol] + H+ [cytosol] + phosphate [cytosol]

22. D-glucosamine transport via PEP:Pyr PTS
   D-Glucosamine [extracellular] + Phosphoenolpyruvate [cytosol] -> D-Glucosamine 6-phosphate [cytosol] + pyruvate [cytosol]
   Genes: 645462.11.peg.2753 [g49]

23. D-glucose transport via ABC system, EC 3.6.3.17
   ATP [cytosol] + D-glucose [extracellular] + H2O [cytosol] -> ADP [cytosol] + D-glucose [cytosol] + H+ [cytosol] + phosphate [cytosol]
   Genes: 645462.11.peg.2450 [g158]

24. D-glucose transport via PEP:Pyr PTS
   D-glucose [extracellular] + Phosphoenolpyruvate [cytosol] -> D-Glucose 6-phosphate [cytosol] + pyruvate [cytosol]
   Genes: (645462.11.peg.2663 [g414] and 645462.11.peg.2663 [g414] and 645462.11.peg.2753 [g49] and (645462.11.peg.3010 [g415] or 645462.11.peg.2509 [g416] or 645462.11.peg.3063 [g417] or 645462.11.peg.2980 [g418])) or ((645462.11.peg.1258 [g419] or 645462.11.peg.3013 [g420] or 645462.11.peg.2507 [g421] or 645462.11.peg.2983 [g422]) and (645462.11.peg.1258 [g419] or 645462.11.peg.3013 [g420] or 645462.11.peg.2507 [g421] or 645462.11.peg.2983 [g422])) or (645462.11.peg.2663 [g414] and 645462.11.peg.2663 [g414] and (645462.11.peg.3010 [g415] or 645462.11.peg.2509 [g416] or 645462.11.peg.3063 [g417] or 645462.11.peg.2980 [g418]))

25. L-glutamate transport via proton symport, reversible
   L-glutamate(1-) [extracellular] + H+ [extracellular] <-> L-glutamate(1-) [cytosol] + H+ [cytosol]
   Genes: 645462.11.peg.2690 [g437]

26. Glycine betaine transport via ABC system
   ATP [cytosol] + glycine betaine [extracellular] + H2O [cytosol] -> ADP [cytosol] + glycine betaine [cytosol] + H+ [cytosol] + phosphate [cytosol]
   Genes: 645462.11.peg.3224 [g438] or 645462.11.peg.898 [g439]

27. Glycine betaine transport via proton symport, reversible
   glycine betaine [extracellular] + H+ [extracellular] <-> glycine betaine [cytosol] + H+ [cytosol]

28. sn-Glycerol 3-phosphate transport via ABC system, EC 3.6.3.20
   ATP [cytosol] + Glycerol 3-phosphate [extracellular] + H2O [cytosol] -> ADP [cytosol] + Glycerol 3-phosphate [cytosol] + H+ [cytosol] + phosphate [cytosol]
   Genes: 645462.11.peg.3396 [g440] or 645462.11.peg.737 [g441] or 645462.11.peg.3395 [g442]

29. Gly-Cys ABC transporter
   ATP [cytosol] + Gly-Cys [extracellular] + H2O [cytosol] -> ADP [cytosol] + Gly-Cys [cytosol] + H+ [cytosol] + phosphate [cytosol]
   Genes: 645462.11.peg.849 [g113] or 645462.11.peg.2667 [g114] or 645462.11.peg.848 [g115] or 645462.11.peg.2668 [g116] or 645462.11.peg.2666 [g117] or 645462.11.peg.850 [g118] or 645462.11.peg.2670 [g119] or 645462.11.peg.847 [g120]

30. Glycyl-L-tyrosine transport via ABC system
   ATP [cytosol] + Glycyl-L-tyrosine [extracellular] + H2O [cytosol] -> ADP [cytosol] + Glycyl-L-tyrosine [cytosol] + H+ [cytosol] + phosphate [cytosol]
   Genes: 645462.11.peg.849 [g113] or 645462.11.peg.2667 [g114] or 645462.11.peg.848 [g115] or 645462.11.peg.2668 [g116] or 645462.11.peg.2666 [g117] or 645462.11.peg.850 [g118] or 645462.11.peg.2670 [g119] or 645462.11.peg.847 [g120]

31. hydrogen transport
   Hydrogen [cytosol] <-> Hydrogen [extracellular]

32. hexanesulfonate transport via ABC system
   ATP [cytosol] + H2O [cytosol] + hexanesulfonate [extracellular] -> ADP [cytosol] + H+ [cytosol] + hexanesulfonate [cytosol] + phosphate [cytosol]
   Genes: (645462.11.peg.1417 [g207] or 645462.11.peg.2348 [g208] or 645462.11.peg.2941 [g209]) and (645462.11.peg.1415 [g210] or 645462.11.peg.2943 [g211]) and (645462.11.peg.1416 [g212] or 645462.11.peg.2942 [g213] or 645462.11.peg.922 [g214])

33. L-histidine reversible transport via proton symport
   H+ [extracellular] + L-histidine [extracellular] <-> H+ [cytosol] + L-histidine [cytosol]

34. hydroxyphenylacetate transport in via proton symporter
   4-hydroxyphenylacetate [extracellular] + H+ [extracellular] <-> 4-hydroxyphenylacetate [cytosol] + H+ [cytosol]

35. L-isoleucine reversible transport via proton symport
   H+ [extracellular] + L-isoleucine [extracellular] <-> H+ [cytosol] + L-isoleucine [cytosol]
   Genes: 645462.11.peg.1181 [g492] or 645462.11.peg.1182 [g493] or 645462.11.peg.2699 [g494] or 645462.11.peg.823 [g495]

36. Indole-3-acetate transport in via proton symport reversible
   H+ [extracellular] + indole-3-acetate [extracellular] <-> H+ [cytosol] + indole-3-acetate [cytosol]

37. L-cysteate transport via ABC system
   L-cysteate(1-) [extracellular] + ATP [cytosol] + H2O [cytosol] -> L-cysteate(1-) [cytosol] + ADP [cytosol] + H+ [cytosol] + phosphate [cytosol]
   Genes: (645462.11.peg.1417 [g207] or 645462.11.peg.2348 [g208] or 645462.11.peg.2941 [g209]) and (645462.11.peg.1415 [g210] or 645462.11.peg.2943 [g211]) and (645462.11.peg.1416 [g212] or 645462.11.peg.2942 [g213] or 645462.11.peg.922 [g214])

38. L-leucine reversible transport via proton symport
   H+ [extracellular] + L-leucine [extracellular] <-> H+ [cytosol] + L-leucine [cytosol]
   Genes: 645462.11.peg.1181 [g492] or 645462.11.peg.1182 [g493] or 645462.11.peg.2699 [g494] or 645462.11.peg.823 [g495]

39. maltose transport via ABC system, EC 3.6.3.19
   ATP [cytosol] + H2O [cytosol] + Maltose [extracellular] -> ADP [cytosol] + H+ [cytosol] + Maltose [cytosol] + phosphate [cytosol]
   Genes: 645462.11.peg.2450 [g158]

40. maltose transport via PEP:Pyr PTS
   Maltose [extracellular] + Phosphoenolpyruvate [cytosol] -> Maltose 6-phosphate [cytosol] + pyruvate [cytosol]
   Genes: 645462.11.peg.2753 [g49] and (645462.11.peg.1258 [g419] or 645462.11.peg.3013 [g420] or 645462.11.peg.2507 [g421] or 645462.11.peg.2983 [g422]) and (645462.11.peg.1258 [g419] or 645462.11.peg.3013 [g420] or 645462.11.peg.2507 [g421] or 645462.11.peg.2983 [g422])

41. D-mannose transport via PEP:Pyr PTS
   D-Mannose [extracellular] + Phosphoenolpyruvate [cytosol] -> D-Mannose 6-phosphate [cytosol] + pyruvate [cytosol]
   Genes: 645462.11.peg.473 [g521] or 645462.11.peg.1006 [g522] or 645462.11.peg.312 [g523] or 645462.11.peg.3291 [g524] or ((645462.11.peg.1004 [g525] or 645462.11.peg.308 [g526] or 645462.11.peg.471 [g527] or 645462.11.peg.310 [g528] or 645462.11.peg.3294 [g529]) and 645462.11.peg.2753 [g49] and (645462.11.peg.472 [g530] or 645462.11.peg.311 [g531] or 645462.11.peg.3292 [g532] or 645462.11.peg.1005 [g533]) and (645462.11.peg.470 [g534] or 645462.11.peg.3293 [g535] or 645462.11.peg.1002 [g536] or 645462.11.peg.307 [g537]))

42. D-methionine transport via ABC system
   ATP [cytosol] + H2O [cytosol] + D-Methionine [extracellular] -> ADP [cytosol] + H+ [cytosol] + D-Methionine [cytosol] + phosphate [cytosol]
   Genes: (645462.11.peg.1427 [g543] or 645462.11.peg.1668 [g544]) and 645462.11.peg.1426 [g545]

43. L-methionine S-oxide transport via ABC system
   ATP [cytosol] + H2O [cytosol] + L-Methionine Sulfoxide [extracellular] -> ADP [cytosol] + H+ [cytosol] + L-Methionine Sulfoxide [cytosol] + phosphate [cytosol]
   Genes: (645462.11.peg.1427 [g543] or 645462.11.peg.1668 [g544]) and 645462.11.peg.1426 [g545]

44. L-methionine R-oxide transport via ABC system
   ATP [cytosol] + H2O [cytosol] + L-methionine-R-sulfoxide [extracellular] -> ADP [cytosol] + H+ [cytosol] + L-methionine-R-sulfoxide [cytosol] + phosphate [cytosol]
   Genes: (645462.11.peg.1427 [g543] or 645462.11.peg.1668 [g544]) and 645462.11.peg.1426 [g545]

45. L-methionine transport via ABC system
   ATP [cytosol] + H2O [cytosol] + L-methionine [extracellular] -> ADP [cytosol] + H+ [cytosol] + L-methionine [cytosol] + phosphate [cytosol]
   Genes: (645462.11.peg.1427 [g543] or 645462.11.peg.1668 [g544]) and 645462.11.peg.1426 [g545]

46. mannitol transport via PEP:Pyr PTS
   D-Mannitol [extracellular] + Phosphoenolpyruvate [cytosol] -> D-Mannitol 1-phosphate [cytosol] + pyruvate [cytosol]
   Genes: (645462.11.peg.3669 [g553] or 645462.11.peg.2311 [g554]) and 645462.11.peg.2753 [g49] and 645462.11.peg.2313 [g555] and (645462.11.peg.2313 [g555] or 645462.11.peg.2312 [g556])

47. manganese transport in via proton symport
   H+ [extracellular] + Mn2+ [extracellular] -> H+ [cytosol] + Mn2+ [cytosol]

48. molybdate transport via ABC system, EC 3.6.3.29
   ATP [cytosol] + H2O [cytosol] + Molybdate [extracellular] -> ADP [cytosol] + H+ [cytosol] + Molybdate [cytosol] + phosphate [cytosol]
   Genes: 645462.11.peg.861 [g557]

49. MOPS transport via ABC system
   ATP [cytosol] + H2O [cytosol] + 3-(n-Morpholino)Propanesulfonic Acid [extracellular] -> ADP [cytosol] + H+ [cytosol] + 3-(n-Morpholino)Propanesulfonic Acid [cytosol] + phosphate [cytosol]
   Genes: (645462.11.peg.1417 [g207] or 645462.11.peg.2348 [g208] or 645462.11.peg.2941 [g209]) and (645462.11.peg.1415 [g210] or 645462.11.peg.2943 [g211]) and (645462.11.peg.1416 [g212] or 645462.11.peg.2942 [g213] or 645462.11.peg.922 [g214])

50. methanesulfonate transport via ABC system (periplasm)
   ATP [cytosol] + H2O [cytosol] + methanesulfonate [extracellular] -> ADP [cytosol] + H+ [cytosol] + methanesulfonate [cytosol] + phosphate [cytosol]
   Genes: (645462.11.peg.1417 [g207] or 645462.11.peg.2348 [g208] or 645462.11.peg.2941 [g209]) and (645462.11.peg.1415 [g210] or 645462.11.peg.2943 [g211]) and (645462.11.peg.1416 [g212] or 645462.11.peg.2942 [g213] or 645462.11.peg.922 [g214])

51. nitrate transport in via nitrite antiport
   Nitrite [cytosol] + Nitrate [extracellular] -> Nitrite [extracellular] + Nitrate [cytosol]

52. phenylacetate transport in via proton symporter
   H+ [extracellular] + phenylacetate [extracellular] <-> H+ [cytosol] + phenylacetate [cytosol]

53. L-phenylalanine reversible transport via proton symport
   H+ [extracellular] + L-phenylalanine [extracellular] <-> H+ [cytosol] + L-phenylalanine [cytosol]

54. phosphate transport via ABC system, EC 3.6.3.27
   ATP [cytosol] + H2O [cytosol] + phosphate [extracellular] -> ADP [cytosol] + H+ [cytosol] + 2 phosphate [cytosol]
   Genes: 645462.11.peg.3273 [g624] and 645462.11.peg.3275 [g625] and 645462.11.peg.3274 [g626] and 645462.11.peg.3283 [g627]

55. phosphate transport in/out via three Na+ symporter
   3 Sodium [extracellular] + phosphate [extracellular] <-> 3 Sodium [cytosol] + phosphate [cytosol]
   Genes: 645462.11.peg.3301 [g628] or 645462.11.peg.1750 [g629]

56. propionate transporter, irreversible
   propionate [cytosol] -> propionate [extracellular]

57. L-proline transport via ABC system
   ATP [cytosol] + H2O [cytosol] + L-proline [extracellular] -> ADP [cytosol] + H+ [cytosol] + phosphate [cytosol] + L-proline [cytosol]
   Genes: 645462.11.peg.3224 [g438] or 645462.11.peg.898 [g439]

58. Putrescine-ABC transport, EC 3.6.3.31
   ATP [cytosol] + H2O [cytosol] + Putrescine [extracellular] -> ADP [cytosol] + H+ [cytosol] + phosphate [cytosol] + Putrescine [cytosol]
   Genes: (645462.11.peg.3108 [g655] or 645462.11.peg.950 [g656]) and 645462.11.peg.952 [g657] and 645462.11.peg.951 [g658] and 645462.11.peg.953 [g659]

59. D-ribose transport via ABC system, EC 3.6.3.17
   ATP [cytosol] + H2O [cytosol] + D-ribose [extracellular] -> ADP [cytosol] + H+ [cytosol] + phosphate [cytosol] + D-ribose [cytosol]
   Genes: (645462.11.peg.1601 [g320] or 645462.11.peg.324 [g321]) and (645462.11.peg.1599 [g322] or 645462.11.peg.325 [g323]) and (645462.11.peg.1600 [g324] or 645462.11.peg.326 [g325])

60. salicin transport via PEP:Pyr PTS
   Phosphoenolpyruvate [cytosol] + Salicin [extracellular] -> pyruvate [cytosol] + Salicin 6-phosphate [cytosol]
   Genes: (645462.11.peg.388 [g153] or 645462.11.peg.810 [g154] or 645462.11.peg.3078 [g155] or 645462.11.peg.3096 [g156] or 645462.11.peg.3057 [g157]) and 645462.11.peg.2753 [g49] and (645462.11.peg.388 [g153] or 645462.11.peg.810 [g154] or 645462.11.peg.3078 [g155] or 645462.11.peg.3096 [g156] or 645462.11.peg.3057 [g157]) and (645462.11.peg.388 [g153] or 645462.11.peg.810 [g154] or 645462.11.peg.3078 [g155] or 645462.11.peg.3096 [g156] or 645462.11.peg.3057 [g157])

61. L-serine reversible transport via proton symport
   H+ [extracellular] + L-serine [extracellular] <-> H+ [cytosol] + L-serine [cytosol]

62. sulfate transport in via proton symport
   H+ [extracellular] + sulfate [extracellular] <-> H+ [cytosol] + sulfate [cytosol]

63. spermidine transport via ABC system, EC 3.6.3.31
   ATP [cytosol] + H2O [cytosol] + Spermidine [extracellular] -> ADP [cytosol] + H+ [cytosol] + phosphate [cytosol] + Spermidine [cytosol]
   Genes: (645462.11.peg.3108 [g655] or 645462.11.peg.950 [g656]) and 645462.11.peg.952 [g657] and 645462.11.peg.951 [g658] and 645462.11.peg.953 [g659]

64. sucrose transport via PEP:Pyr PTS, EC 2.7.1.69
   Phosphoenolpyruvate [cytosol] + Sucrose [extracellular] -> pyruvate [cytosol] + Sucrose 6-phosphate [cytosol]
   Genes: 645462.11.peg.2753 [g49] and 645462.11.peg.447 [g699] and 645462.11.peg.447 [g699]

65. taurine transport via ABC system, EC 3.6.3.36
   ATP [cytosol] + H2O [cytosol] + Taurine [extracellular] -> ADP [cytosol] + H+ [cytosol] + phosphate [cytosol] + Taurine [cytosol]
   Genes: (645462.11.peg.1417 [g207] or 645462.11.peg.2348 [g208] or 645462.11.peg.2941 [g209]) and (645462.11.peg.1415 [g210] or 645462.11.peg.2943 [g211]) and (645462.11.peg.1416 [g212] or 645462.11.peg.2942 [g213] or 645462.11.peg.922 [g214])

66. L-threonine reversible transport via proton symport
   H+ [extracellular] + L-threonine [extracellular] <-> H+ [cytosol] + L-threonine [cytosol]

67. trehalose transport via PEP:Pyr PTS, EC 2.7.1.69
   Phosphoenolpyruvate [cytosol] + Trehalose [extracellular] -> pyruvate [cytosol] + alpha,alpha-Trehalose 6-phosphate [cytosol]
   Genes: 645462.11.peg.3098 [g740] and 645462.11.peg.2753 [g49] and 645462.11.peg.3098 [g740]

68. L-tryptophan reversible transport via proton symport
   H+ [extracellular] + L-tryptophan [extracellular] <-> H+ [cytosol] + L-tryptophan [cytosol]
   Genes: 645462.11.peg.1977 [g741]

69. L-tyrosine reversible transport via proton symport
   H+ [extracellular] + L-tyrosine [extracellular] <-> H+ [cytosol] + L-tyrosine [cytosol]

70. uracil transport in via proton symport
   H+ [extracellular] + uracil [extracellular] -> H+ [cytosol] + uracil [cytosol]
   Genes: 645462.11.peg.2589 [g760] or 645462.11.peg.1737 [g132]

71. L-valine reversible transport via proton symport
   H+ [extracellular] + L-valine [extracellular] <-> H+ [cytosol] + L-valine [cytosol]
   Genes: 645462.11.peg.1181 [g492] or 645462.11.peg.1182 [g493] or 645462.11.peg.2699 [g494] or 645462.11.peg.823 [g495]

72. xanthine transport in via proton symport
   H+ [extracellular] + Xanthine [extracellular] -> H+ [cytosol] + Xanthine [cytosol]
   Genes: 645462.11.peg.2074 [g761] or 645462.11.peg.2058 [g762] or 645462.11.peg.2073 [g763]

73. Zinc transport out via antiport
   H+ [extracellular] + potassium [extracellular] + Zinc [cytosol] <-> H+ [cytosol] + potassium [cytosol] + Zinc [extracellular]

74. Copper transport via ABC system, EC 3.6.3.4
   ATP [cytosol] + Cu2+ [extracellular] + H2O [cytosol] -> ADP [cytosol] + Cu2+ [cytosol] + H+ [cytosol] + phosphate [cytosol]
   Genes: 645462.11.peg.1651 [g219] or 645462.11.peg.562 [g220] or 645462.11.peg.2099 [g271]

75. Copper export via ATPase, EC 3.6.3, 3.6.3.4
   ATP [cytosol] + Cu2+ [cytosol] + H2O [cytosol] -> ADP [cytosol] + Cu2+ [extracellular] + H+ [cytosol] + phosphate [cytosol]
   Genes: 645462.11.peg.1651 [g219] or 645462.11.peg.562 [g220] or 645462.11.peg.2099 [g271]

76. magnesium transport via ABC system, EC 3.6.3.2
   ATP [cytosol] + H2O [cytosol] + magnesium [extracellular] -> ADP [cytosol] + H+ [cytosol] + magnesium [cytosol] + phosphate [cytosol]

77. magnesium transport in/out via permease (no H+)
   magnesium [cytosol] <-> magnesium [extracellular]
   Genes: 645462.11.peg.1860 [g247] or 645462.11.peg.2109 [g248]

Genes: 645462.11.peg.2318, 645462.11.peg.3061, 645462.11.peg.3048, 645462.11.peg.2753, 645462.11.peg.2949, 645462.11.peg.2950, 645462.11.peg.2952, 645462.11.peg.2953, 645462.11.peg.388, 645462.11.peg.810, 645462.11.peg.3078, 645462.11.peg.3096, 645462.11.peg.3057, 645462.11.peg.2450, 645462.11.peg.1714, 645462.11.peg.1651, 645462.11.peg.562, 645462.11.peg.1860, 645462.11.peg.2109, 645462.11.peg.3317, 645462.11.peg.3318, 645462.11.peg.2737, 645462.11.peg.1737, 645462.11.peg.2099, 645462.11.peg.1715, 645462.11.peg.3289, 645462.11.peg.1454, 645462.11.peg.1412, 645462.11.peg.1664, 645462.11.peg.1663, 645462.11.peg.1662, 645462.11.peg.1661, 645462.11.peg.2255, 645462.11.peg.226, 645462.11.peg.3105, 645462.11.peg.2560, 645462.11.peg.227, 645462.11.peg.2968, 645462.11.peg.2969, 645462.11.peg.2483, 645462.11.peg.225, 645462.11.peg.45, 645462.11.peg.2266, 645462.11.peg.2304, 645462.11.peg.44, 645462.11.peg.2267, 645462.11.peg.2305, 645462.11.peg.1011, 645462.11.peg.2306, 645462.11.peg.2268, 645462.11.peg.43, 645462.11.peg.2663, 645462.11.peg.3010, 645462.11.peg.2509, 645462.11.peg.3063, 645462.11.peg.2980, 645462.11.peg.1258, 645462.11.peg.3013, 645462.11.peg.2507, 645462.11.peg.2983, 645462.11.peg.2690, 645462.11.peg.3224, 645462.11.peg.898, 645462.11.peg.3396, 645462.11.peg.737, 645462.11.peg.3395, 645462.11.peg.849, 645462.11.peg.2667, 645462.11.peg.848, 645462.11.peg.2668, 645462.11.peg.2666, 645462.11.peg.850, 645462.11.peg.2670, 645462.11.peg.847, 645462.11.peg.1417, 645462.11.peg.2348, 645462.11.peg.2941, 645462.11.peg.1415, 645462.11.peg.2943, 645462.11.peg.1416, 645462.11.peg.2942, 645462.11.peg.922, 645462.11.peg.1181, 645462.11.peg.1182, 645462.11.peg.2699, 645462.11.peg.823, 645462.11.peg.473, 645462.11.peg.1006, 645462.11.peg.312, 645462.11.peg.3291, 645462.11.peg.1004, 645462.11.peg.308, 645462.11.peg.471, 645462.11.peg.310, 645462.11.peg.3294, 645462.11.peg.472, 645462.11.peg.311, 645462.11.peg.3292, 645462.11.peg.1005, 645462.11.peg.470, 645462.11.peg.3293, 645462.11.peg.1002, 645462.11.peg.307, 645462.11.peg.1427, 645462.11.peg.1668, 645462.11.peg.1426, 645462.11.peg.3669, 645462.11.peg.2311, 645462.11.peg.2313, 645462.11.peg.2312, 645462.11.peg.861, 645462.11.peg.3273, 645462.11.peg.3275, 645462.11.peg.3274, 645462.11.peg.3283, 645462.11.peg.3301, 645462.11.peg.1750, 645462.11.peg.3108, 645462.11.peg.950, 645462.11.peg.952, 645462.11.peg.951, 645462.11.peg.953, 645462.11.peg.1601, 645462.11.peg.324, 645462.11.peg.1599, 645462.11.peg.325, 645462.11.peg.1600, 645462.11.peg.326, 645462.11.peg.447, 645462.11.peg.3098, 645462.11.peg.1977, 645462.11.peg.2589, 645462.11.peg.2074, 645462.11.peg.2058, 645462.11.peg.2073

Subsystem: Transport